SRR9275515.asm1 (Gibbons-Lab/2021_microbiome_course_data): Cell Envelope Biosynthesis, Cellulose Metabolism
Organism: an organism or community that the file does not name
3 reactions and 1 gene.
The model file names no subsystems; reactions are grouped by the subsystem or pathway that their identifiers have in BiGG, VMH, KEGG or MetaCyc, so a group may be only a fragment of its pathway.

1. Cellulose synthase  UDP forming
   H2O [cytosol] + 4 UDPglucose [cytosol] => Cellulose (n=4 repeating units) [periplasm] + 4 H+ [cytosol] + 4 UDP [cytosol]

2. Endo 1 4 D glucanase cellolose
   Cellulose (n=4 repeating units) + H2O => 2 Cellobiose  (periplasm)

3. Beta glucosidase  periplasmic
   Cellobiose + H2O => 2 D-Glucose  (periplasm)
   Genes: k141_27_292